Cardiolipin Biosynthesis CL(11:0/i-13:0/23:0/i-24:0) (SMP0261703)

Organism: Mus musculus
Category: Metabolite Pathway / Metabolic

Description
Cardiolipin (CL) is an important component of the inner mitochondrial membrane where it constitutes about 20% of the total lipid composition. It is essential for the optimal function of numerous enzymes that are involved in mitochondrial energy metabolism (Wikipedia). Cardiolipin biosynthesis occurs mainly in the mitochondria, but there also exists an alternative synthesis route for CDP-diacylglycerol that takes place in the endoplasmic reticulum. This second route may supplement this pathway. All membrane-localized enzymes are coloured dark green in the image. First, dihydroxyacetone phosphate (or glycerone phosphate) from glycolysis is used by the cytosolic enzyme glycerol-3-phosphate dehydrogenase [NAD(+)] to synthesize sn-glycerol 3-phosphate. Second, the mitochondrial outer membrane enzyme glycerol-3-phosphate acyltransferase esterifies an acyl-group to the sn-1 position of sn-glycerol 3-phosphate to form 1-acyl-sn-glycerol 3-phosphate (lysophosphatidic acid or LPA). Third, the enzyme 1-acyl-sn-glycerol-3-phosphate acyltransferase converts LPA into phosphatidic acid (PA or 1,2-diacyl-sn-glycerol 3-phosphate) by esterifying an acyl-group to the sn-2 position of the glycerol backbone. PA is then transferred to the inner mitochondrial membrane to continue cardiolipin synthesis. Fourth, magnesium-dependent phosphatidate cytidylyltransferase catalyzes the conversion of PA into CDP-diacylglycerol. Fifth, CDP-diacylglycerol--glycerol-3-phosphate 3-phosphatidyltransferase synthesizes phosphatidylglycerophosphate (PGP). Sixth, phosphatidylglycerophosphatase and protein-tyrosine phosphatase dephosphorylates PGP to form phosphatidylglycerol (PG). Last, cardiolipin synthase catalyzes the synthesis of cardiolipin by transferring a phosphatidyl group from a second CDP-diacylglycerol to PG. It requires a divalent metal cation cofactor.

References
PMID 3027100, PMID 3755721, PMID 3015943, PMID 1721057, PMID 16682971, PMID 16141072